Cardiolipin Biosynthesis CL(a-13:0/18:2(9Z,11Z)/18:2(9Z,11Z)/i-18:0)[rac] (SMP0351027)

Organism: Homo sapiens
Category: Metabolite Pathway / Metabolic

Summary
Cardiolipin (CL) is an important component of the inner mitochondrial membrane where it constitutes about 20% of the total lipid composition. It is essential for the optimal function of numerous enzymes that are involved in mitochondrial energy metabolism (Wikipedia). Cardiolipin biosynthesis occurs mainly in the mitochondria, but there also exists an alternative synthesis route for CDP-diacylglycerol that takes place in the endoplasmic reticulum. This second route may supplement this pathway. All membrane-localized enzymes are coloured dark green in the image. First, dihydroxyacetone phosphate (or glycerone phosphate) from glycolysis is used by the cytosolic enzyme glycerol-3-phosphate dehydrogenase [NAD(+)] to synthesize sn-glycerol 3-phosphate. Second, the mitochondrial outer membrane enzyme glycerol-3-phosphate acyltransferase esterifies an acyl-group to the sn-1 position of sn-glycerol 3-phosphate to form 1-acyl-sn-glycerol 3-phosphate (lysophosphatidic acid or LPA). Third, the enzyme 1-acyl-sn-glycerol-3-phosphate acyltransferase converts LPA into phosphatidic acid (PA or 1,2-diacyl-sn-glycerol 3-phosphate) by esterifying an acyl-group to the sn-2 position of the glycerol backbone. PA is then transferred to the inner mitochondrial membrane to continue cardiolipin synthesis. Fourth, magnesium-dependent phosphatidate cytidylyltransferase catalyzes the conversion of PA into CDP-diacylglycerol. Fifth, CDP-diacylglycerol--glycerol-3-phosphate 3-phosphatidyltransferase synthesizes phosphatidylglycerophosphate (PGP). Sixth, phosphatidylglycerophosphatase and protein-tyrosine phosphatase dephosphorylates PGP to form phosphatidylglycerol (PG). Last, cardiolipin synthase catalyzes the synthesis of cardiolipin by transferring a phosphatidyl group from a second CDP-diacylglycerol to PG. It requires a divalent metal cation cofactor.

Reactions among these elements
1. Dihydroxyacetone phosphate + NADH => Glycerol 3-phosphate + NAD; catalyst: Glycerol-3-phosphate dehydrogenase [NAD(+)], cytoplasmic (GPD1)
2. Anteisotridecanoyl-CoA + Glycerol 3-phosphate => Coenzyme A + LysoPA(a-13:0/0:0); catalyst: Glycerol-3-phosphate acyltransferase (GPAM)
3. LysoPA(a-13:0/0:0) + (9Z,11Z)-Octadecadienoyl-CoA => PA(a-13:0/18:2(9Z,11Z)) + Coenzyme A; catalyst: 1-Acyl-sn-glycerol-3-phosphate acyltransferase epsilon (AGPAT5)
4. Cytidine triphosphate + PA(a-13:0/18:2(9Z,11Z)) => Pyrophosphate + CDP-DG(a-13:0/18:2(9Z,11Z)); catalyst: Phosphatidate cytidylyltransferase 2 (CDS2)
5. CDP-DG(a-13:0/18:2(9Z,11Z)) + Glycerol 3-phosphate => PGP(a-13:0/18:2(9Z,11Z)) + Cytidine monophosphate; catalyst: CDP-diacylglycerol--glycerol-3-phosphate 3-phosphatidyltransferase, mitochondrial (PGS1)

Proteins
Glycerol-3-phosphate dehydrogenase [NAD(+)], cytoplasmic (GPD1, P21695); 1-Acyl-sn-glycerol-3-phosphate acyltransferase epsilon (AGPAT5, Q9NUQ2); Phosphatidate cytidylyltransferase 2 (CDS2, O95674); CDP-diacylglycerol--glycerol-3-phosphate 3-phosphatidyltransferase, mitochondrial (PGS1, Q32NB8); Phosphatidylglycerophosphatase and protein-tyrosine phosphatase 1 (PTPMT1, Q8WUK0); Cardiolipin synthase (CRLS1, Q9UJA2); Glycerol-3-phosphate acyltransferase

Genes in the diagram
GPAM

Metabolites
(9Z,11Z)-Octadecadienoyl-CoA; Anteisotridecanoyl-CoA; CDP-DG(18:2(9Z,11Z)/i-18:0); CDP-DG(a-13:0/18:2(9Z,11Z)); Coenzyme A; Cytidine monophosphate; Cytidine triphosphate; Dihydroxyacetone phosphate; Glycerol 3-phosphate; Hydrogen Ion; LysoPA(a-13:0/0:0); NAD; NADH; PA(a-13:0/18:2(9Z,11Z)); PG(16:0/16:0); PGP(a-13:0/18:2(9Z,11Z)); Phosphate; Pyrophosphate; Water

References
PMID 16678169, PMID 21173190, PMID 22409430, PMID 16460752, PMID 24549054, PMID 7772607, PMID 14702039, PMID 17974005